Pathway: Vitamin B6 metabolism - Arthrobacter alpinus R3.8
KEGG pathway aaq00750
Organism: Arthrobacter alpinus R3.8 (Prokaryotes > Bacteria > Actinomycetota > Arthrobacter)
Derived from the reference map by orthology, which does not show that the pathway is active here.
Class: Metabolism > Metabolism of cofactors and vitamins

## Reactions
* 2-Oxo-3-hydroxy-4-phosphobutanoate <=> O-Phospho-4-hydroxy-L-threonine. O-Phospho-4-hydroxy-L-threonine + 2-Oxoglutarate <=> 2-Oxo-3-hydroxy-4-phosphobutanoate + L-Glutamate (R05085, EC 2.6.1.52). Catalysed by phosphoserine aminotransferase: AOC05_01555.
* D-Ribose 5-phosphate + D-Glyceraldehyde 3-phosphate + L-Glutamine => Pyridoxal phosphate. D-Ribose 5-phosphate + D-Glyceraldehyde 3-phosphate + L-Glutamine <=> Pyridoxal phosphate + L-Glutamate + 3 H2O + Orthophosphate (R10089, EC 4.3.3.6). Catalysed by pyridoxal 5'-phosphate synthase pdxS subunit: AOC05_07715; pyridoxal 5'-phosphate synthase pdxT subunit: AOC05_07685.
* O-Phospho-4-hydroxy-L-threonine => 4-Hydroxy-L-threonine. O-Phospho-4-hydroxy-L-threonine + H2O <=> 4-Hydroxy-L-threonine + Orthophosphate (R05086, EC 4.2.3.1). Catalysed by threonine synthase: AOC05_10220.
* Pyridoxine <=> Pyridoxal. Pyridoxine + NADP+ <=> Pyridoxal + NADPH + H+ (R01708, EC 1.1.1.65). Catalysed by pyridoxine 4-dehydrogenase: AOC05_08425.
* Pyridoxal => Pyridoxal phosphate. ATP + Pyridoxal <=> ADP + Pyridoxal phosphate (R00174, EC 2.7.1.35). Catalysed by pyridoxine kinase: AOC05_16465.
* Pyridoxine => Pyridoxine phosphate. ATP + Pyridoxine <=> ADP + Pyridoxine phosphate (R01909, EC 2.7.1.35). Catalysed by pyridoxine kinase: AOC05_16465.
* Pyridoxamine => Pyridoxamine phosphate. ATP + Pyridoxamine <=> ADP + Pyridoxamine phosphate (R02493, EC 2.7.1.35). Catalysed by pyridoxine kinase: AOC05_16465.

## Modules complete in this genome
* Pyridoxal phosphate biosynthesis, R5P + glyceraldehyde-3P + glutamine => pyridoxal-P (M00916)
